L_lactis_NZ9000 (DriesClose/Validation-PaRMMoSaHN): bile acid 7beta-dehydroxylation
Organism: an organism or community that the file does not name
6 reactions and 2 genes.

1. 3alpha-Hydroxy-5beta-cholanate:NAD+ oxidoreductase (rxn02890_c0), EC 1.1.1.52
   NAD + Lithocholate ⇌ H+ + NADH + 3-Oxo-5beta-cholanate  (cytosol)
   Genes: KDHFCO_08510

2. 3,7,12-trioxo-5beta-cholanate dehydrogenase (rxn21854_c0), EC 1.1.1.52
   NAD + Cholate ⇌ H+ + NADH + (5beta,7alpha,12alpha)-7,12-dihydroxy-3-oxocholan-24-oate  (cytosol)
   Genes: KDHFCO_08510

3. rxn43871_c0, EC 1.3.1.114
   H+ + NADH + 12-alpha-hydroxy-3 oxochol-4-enoate → NAD + (5beta,12alpha)-12-hydroxy-3-oxocholan-24-oate  (cytosol)
   Genes: KDHFCO_01405

4. 3alpha-hydroxycholanate dehydrogenase (NAD+) utilizing DCA (rxn45097_c0)
   NAD + Deoxycholate ⇌ H+ + NADH + (5beta,12alpha)-12-hydroxy-3-oxocholan-24-oate  (cytosol)
   Genes: KDHFCO_08510

5. 3-alpha hydroxysteroid dehydrogenase, NAD+ dependent (rxn90075_c0), EC 1.1.1.52
   NAD [cytosol] + Cholate [extracellular space] ⇌ H+ [cytosol] + NADH [cytosol] + (5beta,7alpha,12alpha)-7,12-dihydroxy-3-oxocholan-24-oate [extracellular space]
   Genes: KDHFCO_08510

6. 3-dehydro-bile acid Δ4,6-reductase (rxn90082_c0), EC 1.3.1.114
   H+ + NADH + 3-oxochol-4-en-24-oate-c0 → NAD + 3-Oxo-5beta-cholanate  (cytosol)
   Genes: KDHFCO_01405